One subsystem of C_symbiosum (DriesClose/Validation-PaRMMoSaHN), a genome-scale metabolic model of an organism or community that the file does not name: 4 reactions and 1 gene.

1. S-Adenosyl-L-homocysteine homocysteinylribohydrolase, EC 3.2.2.9
   H2O + S-Adenosyl-homocysteine <=> Adenine + S-Ribosylhomocysteine  (cytosol)
   Genes: NOEMGP_13335

2. Methylthioadenosine methylthioribohydrolase, EC 3.2.2.9, 3.2.2.16
   H2O + 5-Methylthioadenosine <=> Adenine + 5-Methylthio-D-ribose  (cytosol)
   Genes: NOEMGP_13335

3. 5'-deoxyadenosine nuclosidase, EC 3.2.2.9
   H2O + 5'-Deoxyadenosine <=> Adenine + 5'-deoxyribose  (cytosol)
   Genes: NOEMGP_13335

4. 5'-deoxyadenosine nuclosidase, EC 3.2.2.9
   H2O + 5'-Deoxyadenosine <=> Adenine + 5-Deoxy-D-ribose  (cytosol)
   Genes: NOEMGP_13335

Subsystem: 5'-deoxyadenosine degradation II